One subsystem of bin33_IDBA_re-assembly_contigs.fa_assembly.RAST.mdl (vicru93/Community-scale-metabolic-modelling-in-AD), a genome-scale metabolic model of an organism or community that the file does not name: 12 reactions and 20 genes.
The model file names no subsystems; reactions are grouped by the subsystem or pathway that their identifiers have in BiGG, VMH, KEGG or MetaCyc, so a group may be only a fragment of its pathway.

reaction | equation | compartment | EC | gene rule | PMID
Deamido-NAD+:L-glutamine amido-ligase (AMP-forming) | H2O + ATP + L-Glutamine + Deamido-NAD -> NAD + PPi + AMP + L-Glutamate + 2 H+ | cytosol | 6.3.5.1 | bin33_IDBA_re-assembly_contigs.fa_assembly.RAST.CDS.487 | -
Nicotinamide ribonucleotide phosphohydrolase | H2O + Nicotinamide ribonucleotide -> Phosphate + N-Ribosylnicotinamide | cytosol | 3.1.3.5 | (bin33_IDBA_re-assembly_contigs.fa_assembly.RAST.CDS.209 and bin33_IDBA_re-assembly_contigs.fa_assembly.RAST.CDS.190 and bin33_IDBA_re-assembly_contigs.fa_assembly.RAST.CDS.209_mRNA and bin33_IDBA_re-assembly_contigs.fa_assembly.RAST.CDS.190_mRNA) or (bin33_IDBA_re-assembly_contigs.fa_assembly.RAST.CDS.1028 and bin33_IDBA_re-assembly_contigs.fa_assembly.RAST.CDS.734_mRNA and bin33_IDBA_re-assembly_contigs.fa_assembly.RAST.CDS.1028_mRNA and bin33_IDBA_re-assembly_contigs.fa_assembly.RAST.CDS.734) | -
N-Ribosylnicotinamide:orthophosphate ribosyltransferase | Phosphate + N-Ribosylnicotinamide <-> H+ + Nicotinamide + Ribose 1-phosphate | cytosol | 2.4.2.1 | (bin33_IDBA_re-assembly_contigs.fa_assembly.RAST.CDS.573 and bin33_IDBA_re-assembly_contigs.fa_assembly.RAST.CDS.573_mRNA and bin33_IDBA_re-assembly_contigs.fa_assembly.RAST.CDS.2054_mRNA and bin33_IDBA_re-assembly_contigs.fa_assembly.RAST.CDS.2054) or (bin33_IDBA_re-assembly_contigs.fa_assembly.RAST.CDS.754_mRNA and bin33_IDBA_re-assembly_contigs.fa_assembly.RAST.CDS.754) | -
Nicotinate D-ribonucleoside:orthophosphate ribosyltransferase | Phosphate + Nicotinate D-ribonucleoside <-> H+ + Niacin + Ribose 1-phosphate | cytosol | 2.4.2.1 | bin33_IDBA_re-assembly_contigs.fa_assembly.RAST.CDS.573 and bin33_IDBA_re-assembly_contigs.fa_assembly.RAST.CDS.573_mRNA and bin33_IDBA_re-assembly_contigs.fa_assembly.RAST.CDS.2054_mRNA and bin33_IDBA_re-assembly_contigs.fa_assembly.RAST.CDS.2054 | -
Nicotinate D-ribonucleotide:diphosphate phosphoribosyltransferase | PRPP + Niacin -> PPi + Nicotinate ribonucleotide | cytosol | 2.4.2.11 | - | -
Nicotinate D-ribonucleotide phosphohydrolase | H2O + Nicotinate ribonucleotide -> Phosphate + Nicotinate D-ribonucleoside | cytosol | 3.1.3.5 | (bin33_IDBA_re-assembly_contigs.fa_assembly.RAST.CDS.209 and bin33_IDBA_re-assembly_contigs.fa_assembly.RAST.CDS.190 and bin33_IDBA_re-assembly_contigs.fa_assembly.RAST.CDS.209_mRNA and bin33_IDBA_re-assembly_contigs.fa_assembly.RAST.CDS.190_mRNA) or (bin33_IDBA_re-assembly_contigs.fa_assembly.RAST.CDS.1028 and bin33_IDBA_re-assembly_contigs.fa_assembly.RAST.CDS.734_mRNA and bin33_IDBA_re-assembly_contigs.fa_assembly.RAST.CDS.1028_mRNA and bin33_IDBA_re-assembly_contigs.fa_assembly.RAST.CDS.734) | -
Nicotinamide-D-ribonucleotide amidohydrolase | H2O + Nicotinamide ribonucleotide <-> NH3 + Nicotinate ribonucleotide | cytosol | 3.5.1.42 | bin33_IDBA_re-assembly_contigs.fa_assembly.RAST.CDS.1936 and bin33_IDBA_re-assembly_contigs.fa_assembly.RAST.CDS.488 and bin33_IDBA_re-assembly_contigs.fa_assembly.RAST.CDS.1936_mRNA | -
ATP:NAD+ 2'-phosphotransferase | ATP + NAD <-> NADP + ADP + H+ | cytosol | 2.7.1.23 | bin33_IDBA_re-assembly_contigs.fa_assembly.RAST.CDS.480 and bin33_IDBA_re-assembly_contigs.fa_assembly.RAST.CDS.480_mRNA | -
deamido-NAD+:ammonia ligase (AMP-forming) | ATP + NH3 + Deamido-NAD -> NAD + PPi + AMP + 2 H+ | cytosol | 6.3.1.5, 6.3.5.1 | bin33_IDBA_re-assembly_contigs.fa_assembly.RAST.CDS.487 | -
glycerone phosphate:iminosuccinate alkyltransferase (cyclizing) | Iminoaspartate + Glycerone-phosphate -> 2 H2O + Phosphate + Quinolinate | cytosol | 2.5.1.72 | - | -
Nicotinate-nucleotide:pyrophosphate phosphoribosyltransferase (carboxylating) | H+ + PRPP + Quinolinate -> CO2 + PPi + Nicotinate ribonucleotide | cytosol | 2.4.2.19 | - | -
ATP:nicotinamide-nucleotide adenylyltransferase | ATP + Nicotinamide ribonucleotide -> NAD + PPi | cytosol | 2.7.7.18, 2.7.7.1 | - | -

Subsystem: Nicotinate and nicotinamide metabolism